One subsystem of ecModel (SysBioChalmers/EnzymeConstrained_humanModels), a genome-scale metabolic model of Homo sapiens: 12 reactions and 9 genes.

1. (arm)
   (13Z)-eicosenoyl-CoA + O2 -> pmet_HMR_3356  (peroxisome)
   Genes: ACOX3 or ACOX1

2. (No1)
   12.8601 prot_O15254 [extracellular] + pmet_HMR_3356 [peroxisome] -> H2O2 [peroxisome] + trans,cis-2,13-eicosadienoyl-CoA [peroxisome]
   Genes: ACOX3

3. (No1)
   H2O [peroxisome] + trans,cis-2,13-eicosadienoyl-CoA [peroxisome] + 1.5288e-07 prot_P40939 [extracellular] + 1.5288e-07 prot_Q08426 [extracellular] + 1.5288e-07 prot_O75521 [extracellular] + 1.5288e-07 prot_P42126 [extracellular] -> 3(S)-hydroxy-13-cis-eicosenoyl-CoA [peroxisome]
   Genes: HADHA and EHHADH and ECI1 and ECI2

4. (No1)
   3(S)-hydroxy-13-cis-eicosenoyl-CoA [peroxisome] + NAD+ [peroxisome] + 1.5288e-07 prot_Q08426 [extracellular] + 1.5288e-07 prot_P09110 [extracellular] + 1.5288e-07 prot_P51659 [extracellular] -> 3-oxo-13-cis-eicosenoyl-CoA [peroxisome] + H+ [peroxisome] + NADH [peroxisome]
   Genes: ACAA1 and EHHADH and HSD17B4

5. (No1)
   3-oxo-13-cis-eicosenoyl-CoA [peroxisome] + CoA [peroxisome] + 1.8769e-05 prot_P09110 [extracellular] + 1.8769e-05 prot_Q9ULV0 [extracellular] -> acetyl-CoA [peroxisome] + cis-vaccenoyl-CoA [peroxisome]
   Genes: ACAA1 and MYO5B

6. (arm)
   cis-vaccenoyl-CoA + O2 -> pmet_HMR_3360  (peroxisome)
   Genes: ACOX3 or ACOX1

7. (No1)
   12.8601 prot_O15254 [extracellular] + pmet_HMR_3360 [peroxisome] -> H2O2 [peroxisome] + trans,cis-octadeca-2,11-dienoyl-CoA [peroxisome]
   Genes: ACOX3

8. (No1)
   H2O [peroxisome] + trans,cis-octadeca-2,11-dienoyl-CoA [peroxisome] + 1.5288e-07 prot_P40939 [extracellular] + 1.5288e-07 prot_Q08426 [extracellular] + 1.5288e-07 prot_O75521 [extracellular] + 1.5288e-07 prot_P42126 [extracellular] -> (S)-3-hydroxy-11-cis-octadecenoyl-CoA [peroxisome]
   Genes: HADHA and EHHADH and ECI1 and ECI2

9. (No1)
   (S)-3-hydroxy-11-cis-octadecenoyl-CoA [peroxisome] + NAD+ [peroxisome] + 1.5288e-07 prot_Q08426 [extracellular] + 1.5288e-07 prot_P09110 [extracellular] + 1.5288e-07 prot_P51659 [extracellular] -> 3-oxo-11-cis-octadecenoyl-CoA [peroxisome] + H+ [peroxisome] + NADH [peroxisome]
   Genes: ACAA1 and EHHADH and HSD17B4

10. (No1)
   3-oxo-11-cis-octadecenoyl-CoA [peroxisome] + CoA [peroxisome] + 1.8769e-05 prot_P09110 [extracellular] + 1.8769e-05 prot_Q9ULV0 [extracellular] -> acetyl-CoA [peroxisome] + palmitoleoyl-CoA [peroxisome]
   Genes: ACAA1 and MYO5B

11. (No2)
   12.8601 prot_Q15067 [extracellular] + pmet_HMR_3360 [peroxisome] -> H2O2 [peroxisome] + trans,cis-octadeca-2,11-dienoyl-CoA [peroxisome]
   Genes: ACOX1

12. (No2)
   12.8601 prot_Q15067 [extracellular] + pmet_HMR_3356 [peroxisome] -> H2O2 [peroxisome] + trans,cis-2,13-eicosadienoyl-CoA [peroxisome]
   Genes: ACOX1

Genes: ACOX3, ACOX1, HADHA, EHHADH, ECI1, ECI2, ACAA1, HSD17B4, MYO5B

Subsystem: Beta oxidation of unsaturated fatty acids (n-7) (peroxisomal)